Histidine metabolism in Escherichia coli PA38
Subsystem of AGORA2 Escherichia coli PA38, a genome-scale metabolic model of Escherichia coli PA38, version 2.01. It holds 13 reactions and 10 genes.

reaction | equation | compartment | EC | gene rule | PMID
ATP phosphoribosyltransferase | ATP + 5-Phospho-alpha-D-ribose 1-diphosphate -> Diphosphate + 1-(5-Phosphoribosyl)-ATP | cytosol | 2.4.2.17 | 1005506.3.2573_1.peg | -
phosphoribosyl-ATP pyrophosphatase | H2O + 1-(5-Phosphoribosyl)-ATP -> H+ + Diphosphate + 1-(5-Phosphoribosyl)-AMP | cytosol | 3.6.1.31 | 1005506.3.2580_5_4.peg | -
phosphoribosyl-AMP cyclohydrolase | H2O + 1-(5-Phosphoribosyl)-AMP -> 1-(5-Phosphoribosyl)-5-[(5-phosphoribosylamino)methylideneamino]imidazole-4-carboxamide | cytosol | 3.5.4.19 | 1005506.3.2580_5_4.peg | -
1-(5-phosphoribosyl)-5-[(5-phosphoribosylamino)methylideneamino)imidazole-4-carboxamide isomerase | 1-(5-Phosphoribosyl)-5-[(5-phosphoribosylamino)methylideneamino]imidazole-4-carboxamide <-> 5-[(5-phospho-1-deoxyribulos-1-ylamino)methylideneamino]-1-(5-phosphoribosyl)imidazole-4-carboxamide | cytosol | 5.3.1.16 | 1005506.3.2578_6.peg | -
Imidazole-glycerol-3-phosphate synthase | L-glutamine + 5-[(5-phospho-1-deoxyribulos-1-ylamino)methylideneamino]-1-(5-phosphoribosyl)imidazole-4-carboxamide -> 5-Amino-1-(5-Phospho-D-ribosyl)imidazole-4-carboxamide + D-erythro-1-(Imidazol-4-yl)glycerol 3-phosphate + L-glutamate + H+ | cytosol | 2.4.2.- | 1005506.3.2577_7.peg | -
imidazoleglycerol-phosphate dehydratase | D-erythro-1-(Imidazol-4-yl)glycerol 3-phosphate -> H2O + 3-(Imidazol-4-yl)-2-oxopropyl phosphate | cytosol | 4.2.1.19 | 1005506.3.2576_11_8.peg | -
Histidinol-phosphate aminotransferase (EC 2.6.1.9) | 2-Oxoglutarate + L-Histidinol phosphate <-> L-glutamate + 3-(Imidazol-4-yl)-2-oxopropyl phosphate | cytosol | 2.6.1.9 | 1005506.3.2575_9.peg | -
histidinol-phosphatase | H2O + L-Histidinol phosphate -> L-Histidinol + phosphate | cytosol | 3.1.3.15 | 1005506.3.2576_11_8.peg | -
histidinol dehydrogenase | H2O + L-Histidinol + 2 NAD+ -> 3 H+ + L-histidine + 2 NADH | cytosol | 1.1.1.23 | 1005506.3.2574_15.peg | -
Histidase | L-histidine -> Ammonium + Urocanate | cytosol | 4.3.1.3 | BC11_RS28940 | -
L-histidinol:NAD+ oxidoreductase | L-Histidinol + NAD+ <-> H+ + L-Histidinal + NADH | cytosol | - | BC11_RS12275 | -
L-histidinal:NAD+ oxidoreductase | H2O + L-Histidinal + NAD+ -> 2 H+ + L-histidine + NADH | cytosol | - | BC11_RS12275 | -
iad[c] amidohydrolase | H2O + Indole-3-acetamide -> indole-3-acetate + Ammonium | cytosol | 3.5.1.4 | BC11_RS23550 | -

Genes: 1005506.3.2573_1.peg, BC11_RS28940, 1005506.3.2574_15.peg, BC11_RS12275, 1005506.3.2576_11_8.peg, 1005506.3.2575_9.peg, 1005506.3.2577_7.peg, BC11_RS23550, 1005506.3.2580_5_4.peg, 1005506.3.2578_6.peg